# Cardiolipin Biosynthesis CL(18:2(9Z,12Z)/14:0/22:5(4Z,7Z,10Z,13Z,16Z)/18:1(9Z)) (PW300026)

Organism: Mus musculus
Category: Metabolic
Propagated by homology from PW218477

## Description
Cardiolipin (CL) is an important component of the inner mitochondrial membrane where it constitutes about 20% of the total lipid composition. It is essential for the optimal function of numerous enzymes that are involved in mitochondrial energy metabolism (Wikipedia). Cardiolipin biosynthesis occurs mainly in the mitochondria, but there also exists an alternative synthesis route for CDP-diacylglycerol that takes place in the endoplasmic reticulum. This second route may supplement this pathway. All membrane-localized enzymes are coloured dark green in the image. First, dihydroxyacetone phosphate (or glycerone phosphate) from glycolysis is used by the cytosolic enzyme glycerol-3-phosphate dehydrogenase [NAD(+)] to synthesize sn-glycerol 3-phosphate. Second, the mitochondrial outer membrane enzyme glycerol-3-phosphate acyltransferase esterifies an acyl-group to the sn-1 position of sn-glycerol 3-phosphate to form 1-acyl-sn-glycerol 3-phosphate (lysophosphatidic acid or LPA). Third, the enzyme 1-acyl-sn-glycerol-3-phosphate acyltransferase converts LPA into phosphatidic acid (PA or 1,2-diacyl-sn-glycerol 3-phosphate) by esterifying an acyl-group to the sn-2 position of the glycerol backbone. PA is then transferred to the inner mitochondrial membrane to continue cardiolipin synthesis. Fourth, magnesium-dependent phosphatidate cytidylyltransferase catalyzes the conversion of PA into CDP-diacylglycerol. Fifth, CDP-diacylglycerol--glycerol-3-phosphate 3-phosphatidyltransferase synthesizes phosphatidylglycerophosphate (PGP). Sixth, phosphatidylglycerophosphatase and protein-tyrosine phosphatase dephosphorylates PGP to form phosphatidylglycerol (PG). Last, cardiolipin synthase catalyzes the synthesis of cardiolipin by transferring a phosphatidyl group from a second CDP-diacylglycerol to PG. It requires a divalent metal cation cofactor.

## Proteins
Glycerol-3-phosphate dehydrogenase [NAD(+)], cytoplasmic (Gpd1, P13707); Glycerol-3-phosphate dehydrogenase [NAD(+)], cytoplasmic (Gpd1, Q5DTS5); 1-Acyl-sn-glycerol-3-phosphate acyltransferase epsilon (Agpat5, Q9D1E8); 1-acyl-sn-glycerol-3-phosphate acyltransferase epsilon (Agpat5, Q8CGN6); Phosphatidate cytidylyltransferase 2 (Cds2, Q99L43); Phosphatidate cytidylyltransferase 2 (Cds2, Q6NSU1); CDP-diacylglycerol--glycerol-3-phosphate 3-phosphatidyltransferase, mitochondrial (Pgs1, Q8BHF7); CDP-diacylglycerol--glycerol-3-phosphate 3-phosphatidyltransferase, mitochondrial (Pgs1, Q8R4R7); Phosphatidylglycerophosphatase and protein-tyrosine phosphatase 1 (Ptpmt1, Q66GT5); Phosphatidylglycerophosphatase and protein-tyrosine phosphatase 1 (Ptpmt1, Q9D622); Glycerol-3-phosphate acyltransferase; Cardiolipin synthase

## Genes in the diagram
Gpam, Crls1

## Metabolites
CDP-DG(22:5(4Z,7Z,10Z,13Z,16Z)/18:1(9Z)); Coenzyme A; Cytidine monophosphate; Cytidine triphosphate; Dihydroxyacetone phosphate; Glycerol 3-phosphate; Hydrogen Ion; Linoleoyl-CoA; LysoPA(18:2(9Z,12Z)/0:0); NAD; NADH; PA(18:2(9Z,12Z)/14:0); PG(16:0/16:0); Phosphate; Pyrophosphate; Tetradecanoyl-CoA ; Water

## Reactions among these elements
1. Dihydroxyacetone phosphate + NADH => Glycerol 3-phosphate + NAD; catalyst: Glycerol-3-phosphate dehydrogenase [NAD(+)], cytoplasmic (Gpd1)
2. Linoleoyl-CoA + Glycerol 3-phosphate => Coenzyme A + LysoPA(18:2(9Z,12Z)/0:0); catalyst: Glycerol-3-phosphate acyltransferase (Gpam), glycerol-3-phosphate acyltransferase